One subsystem of 1496.2550.PATRIC.KEGGprot.bhi (csbl/cdifficile_diet_interactions), a genome-scale metabolic model of an organism or community that the file does not name: 3 reactions and 4 genes.
The model file names no subsystems; reactions are grouped by the subsystem or pathway that their identifiers have in BiGG, VMH, KEGG or MetaCyc, so a group may be only a fragment of its pathway.
The model names genes by KEGG entries, such as cdf:CD630_07330. These are probably homologs, not this organism's own genes.

reaction | equation | compartment | EC | gene rule | PMID
ATP:lipoate adenylyltransferase | (R)-Lipoic acid + ATP => PPi + Lipoyl-AMP | cytosol | 2.7.7.63 | cdf:CD630_07330 or cdc:CD196_1577 or cdc:CD196_0047 | -
rxn07585 | Lipoyl-AMP + Apoprotein <=> Protein N6-(lipoyl)lysine + AMP + 2 H+ | cytosol | 2.7.7.63 | cdf:CD630_07330 or cdc:CD196_1577 or cdc:CD196_0047 | -
octanoyl-[acp]:protein N6-octanoyltransferase | Apoprotein + Octanoyl-ACP <=> Protein N6-(octanoyl)lysine + H+ + ACP | cytosol | 2.3.1.181 | bdo:EL88_08185 | -

Genes: cdf:CD630_07330, cdc:CD196_1577, cdc:CD196_0047, bdo:EL88_08185

Subsystem: Lipoic acid metabolism